Exchange and demand reactions in an organism or community that the file does not name
Subsystem of bin2.mdl (vicru93/Community-scale-metabolic-modelling-in-AD), a genome-scale metabolic model of an organism or community that the file does not name. It holds 47 reactions.

Boundary reactions, extracellular space, both ways: Co2+; H2O; Citrate; H+; L-Threonine; 6-Phospho-D-gluconate; L-Methionine; D-fructose-6-phosphate; Thiamin; Cu2+; Ca2+; Formate; Enterobactin; Fe-enterochlin; Tetrathionate; NADP; L-Malate; L-Aspartate; D-Lactate; Triphosphate; Riboflavin; GSH; Acetate; ABEE; Phosphate; L-Serine; AMP; Sulfite; 4-Hydroxybenzoate; Zn2+; fe3; Niacin; Methanamine; S-Adenosyl-L-methionine; Na+; Folate; CoA; Mg; CO2; K+; Cl-; Pyruvate; NH3; L-Tryptophan; L-Glutamate; Mn2+.
Boundary reactions, cytosol, leaves the system: Biomass.